Pentose phosphate pathway in Clostridiales bacterium Marseille-P2986
Subsystem of 1852391.0 (lanl/friendlyNets), a genome-scale metabolic model of Clostridiales bacterium Marseille-P2986. It holds 5 reactions and 3 genes.
The model file names no subsystems; reactions are grouped by the subsystem or pathway that their identifiers have in BiGG, VMH, KEGG or MetaCyc, so a group may be only a fragment of its pathway.

- D-Ribose + ATP → ADP + H+ + ribose-5-phosphate in the cytosol. ATP:D-ribose 5-phosphotransferase (EC 2.7.1.15), encoded by MCX7951557.1.
- ribose-5-phosphate ⇌ D-Ribulose5-phosphate in the cytosol. D-ribose-5-phosphate aldose-ketose-isomerase (EC 5.3.1.6), encoded by MCX7951447.1.
- ATP + ribose-5-phosphate → AMP + H+ + PRPP in the cytosol. ATP:D-ribose-5-phosphate diphosphotransferase (EC 2.7.6.1), no gene assigned.
- Sedoheptulose7-phosphate + Glyceraldehyde3-phosphate ⇌ D-fructose-6-phosphate + D-Erythrose4-phosphate in the cytosol. sedoheptulose-7-phosphate:D-glyceraldehyde-3-phosphate glyceronetransferase (EC 2.2.1.2), encoded by MCX7951588.1.
- deoxyribose-5-phosphate + ADP + H+ ⇌ Thyminose + ATP in the cytosol. Deoxyribokinase (EC 2.7.1.15), encoded by MCX7951557.1.